One subsystem of C_symbiosum (DriesClose/Validation-PaRMMoSaHN), a genome-scale metabolic model of an organism or community that the file does not name: 66 reactions and 15 genes.

- 2-Oxoglutarate + L-Leucine ⇌ L-Glutamate + 4MOP in the cytosol. L-Leucine:2-oxoglutarate aminotransferase (EC 2.6.1.42), encoded by NOEMGP_12645.
- 2-Oxoglutarate + L-Valine ⇌ L-Glutamate + 3-Methyl-2-oxobutanoate in the cytosol. L-Valine:2-oxoglutarate aminotransferase (EC 2.6.1.42), encoded by NOEMGP_12645.
- 2-Oxoglutarate + L-Isoleucine ⇌ L-Glutamate + 3MOP in the cytosol. L-Isoleucine:2-oxoglutarate aminotransferase (EC 2.6.1.42), encoded by NOEMGP_12645.
- NAD + CoA + 3MOP → CO2 + NADH + 2-Methylbutyryl-CoA in the cytosol. (S)-3-methyl-2-oxopentanoate:NAD+ 2-oxidoreductase (CoA-methylbutanoylating) (EC 1.2.1.25), encoded by NOEMGP_03850 or NOEMGP_05915.
- NAD + CoA + 3-Methyl-2-oxobutanoate → CO2 + NADH + Isobutyryl-CoA in the cytosol. 3-methyl-2-oxobutanoate:NAD+ oxidoreductase (CoA-mehtylpropanoylating) (EC 1.2.1.25), encoded by NOEMGP_03850 or NOEMGP_05915.
- NAD + CoA + 4MOP → CO2 + NADH + Isovaleryl-CoA in the cytosol. 4-methyl-2-oxopentanoate:NAD+ oxidoreductase (CoA-mehtylpropanoylating) (EC 1.2.1.25), encoded by NOEMGP_03850 or NOEMGP_05915.
- H+ + NADH + (2E)-Dodecenoyl-[acp] → NAD + Dodecanoyl-ACP in the cytosol. Dodecanoyl-[acyl-carrier protein]:malonyl-CoA C-acyltransferase(decarboxylating, oxoacyl- and enoyl-reducing) (EC 1.3.1.9), encoded by NOEMGP_04060 or NOEMGP_09950 or NOEMGP_10575 or NOEMGP_11080 or NOEMGP_14425 or NOEMGP_14435.
- H+ + Dodecanoyl-ACP + Malonyl-acyl-carrierprotein- → CO2 + 3-oxotetradecanoyl-acp + ACP in the cytosol. dodecanoyl-[acyl-carrier-protein]:malonyl-[acyl-carrier-protein] C-acyltransferase (decarboxylating) (EC 2.3.1.179, 2.3.1.41), encoded by NOEMGP_04060 or NOEMGP_04080 or NOEMGP_09950 or NOEMGP_10575 or NOEMGP_11080 or NOEMGP_14415 or NOEMGP_14435 or NOEMGP_14440.
- NADP + HMA ⇌ H+ + NADPH + 3-oxotetradecanoyl-acp in the cytosol. (3R)-3-Hydroxytetradecanoyl-[acyl-carrier-protein]:NADP+ oxidoreductase (EC 2.3.1.85, 2.3.1.86), encoded by NOEMGP_04060 or NOEMGP_09950 or NOEMGP_10575 or NOEMGP_11080 or NOEMGP_14435.
- H2O + Dodecanoyl-ACP → H+ + ACP + ddca in the cytosol. Dodecanoyl-[acyl-carrier-protein] hydrolase (EC 3.1.2.21), encoded by NOEMGP_01235 or NOEMGP_14025.
- (R)-3-Hydroxybutanoyl-[acyl-carrier protein] → H2O + But-2-enoyl-[acyl-carrier protein] in the cytosol. (3R)-3-Hydroxybutanoyl-[acyl-carrier-protein] hydro-lyase (EC 4.2.1.59, 4.2.1.58, 4.2.1.60, 4.2.1.61), encoded by NOEMGP_14450.
- H+ + NADH + But-2-enoyl-[acyl-carrier protein] → NAD + Butyryl-ACP in the cytosol. Butyryl-[acyl-carrier protein]:malonyl-CoA C-acyltransferase(decarboxylating, oxoacyl- and enoyl-reducing) (EC 1.3.1.9), encoded by NOEMGP_04060 or NOEMGP_09950 or NOEMGP_10575 or NOEMGP_11080 or NOEMGP_14425 or NOEMGP_14435.
- H+ + Butyryl-ACP + Malonyl-acyl-carrierprotein- → CO2 + 3-Oxohexanoyl-[acp] + ACP in the cytosol. butyryl-[acyl-carrier protein]:malonyl-[acyl-carrier-protein] C-acyltransferase (decarboxylating) (EC 2.3.1.179, 2.3.1.41), encoded by NOEMGP_04060 or NOEMGP_04080 or NOEMGP_09950 or NOEMGP_10575 or NOEMGP_11080 or NOEMGP_14415 or NOEMGP_14435 or NOEMGP_14440.
- NADP + D-3-Hydroxyhexanoyl-[acp] ⇌ H+ + NADPH + 3-Oxohexanoyl-[acp] in the cytosol. (3R)-3-Hydroxyhexanoyl-[acyl-carrier-protein]:NADP+ oxidoreductase (EC 2.3.1.85, 2.3.1.86), encoded by NOEMGP_04060 or NOEMGP_09950 or NOEMGP_10575 or NOEMGP_11080 or NOEMGP_14435.
- (R)-3-Hydroxyacyl-[acyl-carrier protein] ⇌ H2O + But-2-enoyl-[acyl-carrier protein] in the cytosol. 3-hydroxyacyl-[acyl-carrier-protein] dehydratase (n-C4:0) (EC 4.2.1.59, 4.2.1.58, 4.2.1.60, 4.2.1.61), encoded by NOEMGP_14450.
- D-3-Hydroxyhexanoyl-[acp] ⇌ H2O + (2E)-Hexenoyl-[acp] in the cytosol. (3R)-3-Hydroxybutanoyl-[acyl-carrier-protein] hydro-lyase (EC 2.3.1.85, 2.3.1.86), encoded by NOEMGP_04060 or NOEMGP_09950 or NOEMGP_10575 or NOEMGP_11080 or NOEMGP_14435 or NOEMGP_14450.
- H+ + NADH + (2E)-Hexenoyl-[acp] → NAD + Hexanoyl-ACP in the cytosol. Hexanoyl-[acyl-carrier protein]:malonyl-CoA C-acyltransferase(decarboxylating, oxoacyl- and enoyl-reducing) (EC 1.3.1.9), encoded by NOEMGP_04060 or NOEMGP_09950 or NOEMGP_10575 or NOEMGP_11080 or NOEMGP_14425 or NOEMGP_14435.
- H+ + Hexanoyl-ACP + Malonyl-acyl-carrierprotein- → CO2 + 3-oxooctanoyl-acp + ACP in the cytosol. hexanoyl-[acyl-carrier protein]:malonyl-[acyl-carrier-protein] C-acyltransferase (decarboxylating) (EC 2.3.1.179, 2.3.1.41), encoded by NOEMGP_04060 or NOEMGP_04080 or NOEMGP_09950 or NOEMGP_10575 or NOEMGP_11080 or NOEMGP_14415 or NOEMGP_14435 or NOEMGP_14440.
- NADP + (R)-3-Hydroxyoctanoyl-[acyl-carrier protein] ⇌ H+ + NADPH + 3-oxooctanoyl-acp in the cytosol. (3R)-3-Hydroxyoctanoyl-[acyl-carrier-protein]:NADP+ oxidoreductase (EC 2.3.1.85, 2.3.1.86), encoded by NOEMGP_04060 or NOEMGP_09950 or NOEMGP_10575 or NOEMGP_11080 or NOEMGP_14435.
- H+ + NADPH + (2E)-Hexenoyl-[acp] → NADP + Hexanoyl-ACP in the cytosol. Hexanoyl-[acyl-carrier protein]:oxoacyl- and enoyl-reducing and thioester-hydrolysing) (EC 2.3.1.86, 2.3.1.85), encoded by NOEMGP_04060 or NOEMGP_10575 or NOEMGP_14425 or NOEMGP_14435.
- R-3-hydroxypalmitoyl-acyl-carrierprotein- ⇌ H2O + (2E)-Hexadecenoyl-[acp] in the cytosol. (3R)-3-Hydroxypalmitoyl-[acyl-carrier-protein] hydro-lyase (EC 2.3.1.85, 2.3.1.86), encoded by NOEMGP_04060 or NOEMGP_09950 or NOEMGP_10575 or NOEMGP_11080 or NOEMGP_14435 or NOEMGP_14450.
- H+ + NADH + (2E)-Hexadecenoyl-[acp] → NAD + hexadecanoyl-acp in the cytosol. Hexadecanoyl-[acyl-carrier protein]:malonyl-CoA C-acyltransferase(decarboxylating, oxoacyl- and enoyl-reducing) (EC 1.3.1.9), encoded by NOEMGP_04060 or NOEMGP_09950 or NOEMGP_10575 or NOEMGP_11080 or NOEMGP_14425 or NOEMGP_14435.
- H+ + NADPH + (2E)-Hexadecenoyl-[acp] → NADP + hexadecanoyl-acp in the cytosol. Hexadecanoyl-[acyl-carrier protein:malonyl-CoA C-acyltransferase(decarboxylating, oxoacyl- and enoyl-reducing and thioester-hydrolysing) (EC 2.3.1.86, 2.3.1.85), encoded by NOEMGP_04060 or NOEMGP_10575 or NOEMGP_14435.
- H+ + NADH + (2E)-Hexadecenoyl-[acp] → NAD + Palmitoyl-ACP in the cytosol. trans hexadecenoyl-[acp] reductase (EC 1.3.1.9), encoded by NOEMGP_14425.
- H+ + NADPH + (2E)-Hexadecenoyl-[acp] ⇌ NADP + Palmitoyl-ACP in the cytosol. trans hexadecenoyl-[acp] reductase (NADPH, B-specific) (EC 1.3.1.10, 1.3.1.104, 1.3.1.39), encoded by NOEMGP_14425.
- (R)-3-Hydroxyoctanoyl-[acyl-carrier protein] → H2O + (2E)-Octenoyl-[acp] in the cytosol. (3R)-3-Hydroxybutanoyl-[acyl-carrier-protein] hydro-lyase (EC 2.3.1.85, 2.3.1.86), encoded by NOEMGP_04060 or NOEMGP_09950 or NOEMGP_10575 or NOEMGP_11080 or NOEMGP_14435 or NOEMGP_14450.
- H+ + NADH + (2E)-Octenoyl-[acp] → NAD + Octanoyl-ACP in the cytosol. Octanoyl-[acyl-carrier protein]:malonyl-CoA C-acyltransferase(decarboxylating, oxoacyl- and enoyl-reducing) (EC 1.3.1.9), encoded by NOEMGP_04060 or NOEMGP_09950 or NOEMGP_10575 or NOEMGP_11080 or NOEMGP_14425 or NOEMGP_14435.
- H+ + Octanoyl-ACP + Malonyl-acyl-carrierprotein- → CO2 + 3-oxodecanoyl-acp + ACP in the cytosol. Octanoyl-[acyl-carrier protein]:malonyl-[acyl-carrier-protein] C-acyltransferase (decarboxylating) (EC 2.3.1.179, 2.3.1.41), encoded by NOEMGP_04060 or NOEMGP_04080 or NOEMGP_09950 or NOEMGP_10575 or NOEMGP_11080 or NOEMGP_14415 or NOEMGP_14435 or NOEMGP_14440.
- H+ + NADPH + 3-oxodecanoyl-acp → NADP + (R)-3-Hydroxydecanoyl-[acyl-carrier protein] in the cytosol. (3R)-3-Hydroxydecanoyl-[acyl-carrier-protein]:NADP+ oxidoreductase (EC 2.3.1.85, 2.3.1.86), encoded by NOEMGP_04060 or NOEMGP_09950 or NOEMGP_10575 or NOEMGP_11080 or NOEMGP_14435.
- (R)-3-Hydroxydecanoyl-[acyl-carrier protein] ⇌ H2O + (2E)-Decenoyl-[acp] in the cytosol. (3R)-3-Hydroxybutanoyl-[acyl-carrier-protein] hydro-lyase (EC 2.3.1.85, 2.3.1.86), encoded by NOEMGP_04060 or NOEMGP_09950 or NOEMGP_10575 or NOEMGP_11080 or NOEMGP_14435 or NOEMGP_14450.
- H+ + NADH + (2E)-Decenoyl-[acp] → NAD + Decanoyl-ACP in the cytosol. Decanoyl-[acyl-carrier protein]:malonyl-CoA C-acyltransferase(decarboxylating, oxoacyl- and enoyl-reducing) (EC 1.3.1.9), encoded by NOEMGP_04060 or NOEMGP_09950 or NOEMGP_10575 or NOEMGP_11080 or NOEMGP_14425 or NOEMGP_14435.
- H+ + Decanoyl-ACP + Malonyl-acyl-carrierprotein- → CO2 + 3-oxododecanoyl-acp + ACP in the cytosol. Decanoyl-[acyl-carrier protein]:malonyl-[acyl-carrier-protein] C-acyltransferase (decarboxylating) (EC 2.3.1.179, 2.3.1.41), encoded by NOEMGP_04060 or NOEMGP_04080 or NOEMGP_09950 or NOEMGP_10575 or NOEMGP_11080 or NOEMGP_14415 or NOEMGP_14435 or NOEMGP_14440.
- NADP + D-3-Hydroxydodecanoyl-[acp] ⇌ H+ + NADPH + 3-oxododecanoyl-acp in the cytosol. (3R)-3-Hydroxydodecanoyl-[acyl-carrier-protein]:NADP+ oxidoreductase (EC 2.3.1.85, 2.3.1.86), encoded by NOEMGP_04060 or NOEMGP_09950 or NOEMGP_10575 or NOEMGP_11080 or NOEMGP_14435.
- H2O + Decanoyl-ACP → H+ + ACP + Decanoate in the cytosol. fatty-acyl-ACP hydrolase (EC 3.1.2.14), no gene assigned.
- H+ + NADPH + (2E)-Decenoyl-[acp] → NADP + Decanoyl-ACP in the cytosol. Decanoyl-[acyl-carrier protein]:malonyl-CoA C-acyltransferase(decarboxylating, oxoacyl- and enoyl-reducing and thioester-hydrolysing) (EC 2.3.1.86, 2.3.1.85), encoded by NOEMGP_04060 or NOEMGP_10575 or NOEMGP_14435.
- H2O + Octanoyl-ACP → H+ + ACP + octanoate in the cytosol. fatty-acyl-ACP hydrolase (EC 3.1.2.14), no gene assigned.
- H+ + NADPH + (2E)-Octenoyl-[acp] → NADP + Octanoyl-ACP in the cytosol. Octanoyl-[acyl-carrier protein]:malonyl-CoA C-acyltransferase(decarboxylating, oxoacyl- and enoyl-reducing and thioester-hydrolysing) (EC 2.3.1.86, 2.3.1.85), encoded by NOEMGP_04060 or NOEMGP_10575 or NOEMGP_14425 or NOEMGP_14435.
- HMA ⇌ H2O + (2E)-Tetradecenoyl-[acp] in the cytosol. (3R)-3-Hydroxypalmitoyl-[acyl-carrier-protein] hydro-lyase (EC 2.3.1.85, 2.3.1.86), encoded by NOEMGP_04060 or NOEMGP_09950 or NOEMGP_10575 or NOEMGP_11080 or NOEMGP_14435 or NOEMGP_14450.
- H+ + NADH + (2E)-Tetradecenoyl-[acp] → NAD + Myristoyl-ACP in the cytosol. Tetradecanoyl-[acyl-carrier protein]:malonyl-CoA C-acyltransferase(decarboxylating, oxoacyl- and enoyl-reducing) (EC 1.3.1.9), encoded by NOEMGP_04060 or NOEMGP_09950 or NOEMGP_10575 or NOEMGP_11080 or NOEMGP_14425 or NOEMGP_14435.
- H+ + Myristoyl-ACP + Malonyl-acyl-carrierprotein- → CO2 + 3-oxohexadecanoyl-acp + ACP in the cytosol. Tetradecanoyl-[acyl-carrier protein]:malonyl-[acyl-carrier-protein] C-acyltransferase (decarboxylating) (EC 2.3.1.179, 2.3.1.41), encoded by NOEMGP_04060 or NOEMGP_04080 or NOEMGP_09950 or NOEMGP_10575 or NOEMGP_11080 or NOEMGP_14415 or NOEMGP_14435 or NOEMGP_14440.
- NADP + R-3-hydroxypalmitoyl-acyl-carrierprotein- ⇌ H+ + NADPH + 3-oxohexadecanoyl-acp in the cytosol. (3R)-3-Hydroxypalmitoyl-[acyl-carrier-protein]:NADP+ oxidoreductase (EC 2.3.1.85, 2.3.1.86), encoded by NOEMGP_04060 or NOEMGP_09950 or NOEMGP_10575 or NOEMGP_11080 or NOEMGP_14435.
- H2O + Myristoyl-ACP → H+ + ACP + Myristic acid in the cytosol. fatty-acyl-ACP hydrolase (EC 3.1.2.14), no gene assigned.
- H+ + NADPH + (2E)-Tetradecenoyl-[acp] → NADP + Myristoyl-ACP in the cytosol. Tetradecanoyl-[acyl-carrier protein]:malonyl-CoA C-acyltransferase(decarboxylating, oxoacyl- and enoyl-reducing and thioester-hydrolysing) (EC 2.3.1.86, 2.3.1.85), encoded by NOEMGP_04060 or NOEMGP_10575 or NOEMGP_14435.
- NADP + (R)-3-Hydroxybutanoyl-[acyl-carrier protein] ⇌ H+ + NADPH + Acetoacetyl-ACP in the cytosol. (3R)-3-Hydroxybutanoyl-[acyl-carrier protein]:NADP+ oxidoreductase (EC 2.3.1.85, 2.3.1.86), encoded by NOEMGP_04060 or NOEMGP_09950 or NOEMGP_10575 or NOEMGP_11080 or NOEMGP_14435.
- H+ + Malonyl-acyl-carrierprotein- + Acetyl-ACP → CO2 + Acetoacetyl-ACP + ACP in the cytosol. Acyl-[acyl-carrier-protein]:malonyl-[acyl-carrier-protein] C-acyltransferase (decarboxylating) (EC 2.3.1.179, 2.3.1.41), encoded by NOEMGP_04060 or NOEMGP_04080 or NOEMGP_09950 or NOEMGP_10575 or NOEMGP_11080 or NOEMGP_14415 or NOEMGP_14435 or NOEMGP_14440.
- H+ + NADPH + (2E)-Dodecenoyl-[acp] → NADP + Dodecanoyl-ACP in the cytosol. Dodecanoyl-[acyl-carrier protein]: malonyl-CoA C-acyltransferase(decarboxylating, oxoacyl- and enoyl-reducing and thioester-hydrolysing) (EC 2.3.1.86, 2.3.1.85), encoded by NOEMGP_04060 or NOEMGP_10575 or NOEMGP_14425 or NOEMGP_14435.
- H+ + NADH + trans-2,3-Dehydroacyl-[acyl-carrier protein] → NAD + Acyl-[acyl-carrier protein] in the cytosol. acyl-[acyl-carrier-protein]:NAD+ oxidoreductase (EC 1.3.1.9), encoded by NOEMGP_14425.
- H+ + NADPH + trans-2,3-Dehydroacyl-[acyl-carrier protein] → NADP + Acyl-[acyl-carrier protein] in the cytosol. Acyl-[acyl-carrier protein]:NADP+ oxidoreductase (A-specific) (EC 1.3.1.10, 1.3.1.104, 1.3.1.39), encoded by NOEMGP_14425.
- R-3-hydroxypalmitoyl-acyl-carrierprotein- ⇌ H2O + 2-Hexadecenoyl-[acyl-carrier protein] in the cytosol. (3R)-3-Hydroxypalmitoyl-[acyl-carrier protein] hydro-lyase (EC 4.2.1.59, 4.2.1.58, 4.2.1.60, 4.2.1.61), encoded by NOEMGP_14450.
- H+ + NADH + (2E)-Octadecenoyl-[acp] → NAD + Stearoyl-[acyl-carrier protein] in the cytosol. rxn07579 (EC 1.3.1.9), encoded by NOEMGP_14425.
- H2O + Stearoyl-[acyl-carrier protein] → H+ + ACP + ocdca in the cytosol. RXN-9548 (EC 3.1.2.14), no gene assigned.
- H+ + NADPH + 3-oxo-cis-dodec-5-enoyl-[acyl-carrier protein] ⇌ NADP + (R)-3-hydroxy-cis-dodec-5-enoyl-[acyl-carrier protein] in the cytosol. 3-oxoacyl-[acyl-carrier-protein] reductase (n-C12:1) (EC 1.1.1.100), encoded by NOEMGP_04060.
- (R)-3-hydroxy-cis-dodec-5-enoyl-[acyl-carrier protein] → H2O + trans-3-cis-5-dodecenoyl-[acyl-carrier protein] in the cytosol. 3-hydroxyacyl-[acyl-carrier-protein] dehydratase (n-C12:1) (EC 4.2.1.59, 4.2.1.58, 4.2.1.60, 4.2.1.61), encoded by NOEMGP_14450.
- H+ + NADH + trans-3-cis-5-dodecenoyl-[acyl-carrier protein] ⇌ NAD + cis-dodec-5-enoyl-[acyl-carrier protein] in the cytosol. enoyl-[acyl-carrier-protein] reductase (NADH) (n-C12:1) (EC 1.3.1.9), encoded by NOEMGP_14425.
- H+ + NADPH + 3-oxo-cis-myristol-7-eoyl-[acyl-carrier protein] ⇌ NADP + (R)-3-hydroxy-cis-myristol-7-eoyl-[acyl-carrier protein] in the cytosol. 3-oxoacyl-[acyl-carrier-protein] reductase (n-C14:1) (EC 1.1.1.100), encoded by NOEMGP_04060.
- (R)-3-hydroxy-cis-myristol-7-eoyl-[acyl-carrier protein] → H2O + trans-3-cis-7-myristoleoyl-[acyl-carrier protein] in the cytosol. 3-hydroxyacyl-[acyl-carrier-protein] dehydratase (n-C14:1) (EC 4.2.1.59, 4.2.1.58, 4.2.1.60, 4.2.1.61), encoded by NOEMGP_14450.
- H+ + NADH + trans-3-cis-7-myristoleoyl-[acyl-carrier protein] ⇌ NAD + Tetradecenoyl-ACP in the cytosol. enoyl-[acyl-carrier-protein] reductase (NADH) (n-C14:1) (EC 1.3.1.9), encoded by NOEMGP_14425.
- H+ + NADPH + 3-oxo-cis-palm-9-eoyl-[acyl-carrier protein] ⇌ NADP + (R)-3-hydroxy-cis-palm-9-eoyl-[acyl-carrier protein] in the cytosol. 3-oxoacyl-[acyl-carrier-protein] reductase (n-C16:1) (EC 1.1.1.100), encoded by NOEMGP_04060.
- (R)-3-hydroxy-cis-palm-9-eoyl-[acyl-carrier protein] → H2O + trans-3-cis-9-palmitoleoyl-[acyl-carrier protein] in the cytosol. 3-hydroxyacyl-[acyl-carrier-protein] dehydratase (n-C16:1) (EC 4.2.1.59, 4.2.1.58, 4.2.1.60, 4.2.1.61), encoded by NOEMGP_14450.
- H+ + NADH + trans-3-cis-9-palmitoleoyl-[acyl-carrier protein] ⇌ NAD + Hexadecenoyl-ACP in the cytosol. enoyl-[acyl-carrier-protein] reductase (NADH) (n-C16:1) (EC 1.3.1.9), encoded by NOEMGP_14425.
- H+ + NADPH + 3-Oxooctadecanoyl-[acyl-carrier protein] ⇌ NADP + R-3-Hydroxyoctadecanoyl-acyl-carrierprotein- in the cytosol. 3-oxoacyl-[acyl-carrier-protein] reductase (n-C18:0) (EC 1.1.1.100), encoded by NOEMGP_04060.
- R-3-Hydroxyoctadecanoyl-acyl-carrierprotein- → H2O + trans-octadec-2-enoyl-[acyl-carrier protein] in the cytosol. 3-hydroxyacyl-[acyl-carrier-protein] dehydratase (n-C18:0) (EC 4.2.1.59, 4.2.1.58, 4.2.1.60, 4.2.1.61), encoded by NOEMGP_14450.
- H+ + NADPH + 3-oxo-cis-vacc-11-enoyl-[acyl-carrier protein] ⇌ NADP + (R)-3-hydroxy-cis-vacc-11-enoyl-[acyl-carrier protein] in the cytosol. 3-oxoacyl-[acyl-carrier-protein] reductase (n-C18:1) (EC 1.1.1.100), encoded by NOEMGP_04060.
- (R)-3-hydroxy-cis-vacc-11-enoyl-[acyl-carrier protein] → H2O + trans-3-cis-11-vacceoyl-[acyl-carrier protein] in the cytosol. 3-hydroxyacyl-[acyl-carrier-protein] dehydratase (n-C18:1) (EC 4.2.1.59, 4.2.1.58, 4.2.1.60, 4.2.1.61), encoded by NOEMGP_14450.
- H+ + NADH + trans-3-cis-11-vacceoyl-[acyl-carrier protein] ⇌ NAD + Octadecenoyl-ACP in the cytosol. enoyl-[acyl-carrier-protein] reductase (NADH) (n-C18:1) (EC 1.3.1.9), encoded by NOEMGP_14425.
- H2O + Octadecanoyl-ACP → H+ + ACP + ocdca in the cytosol. fatty-acyl-ACP hydrolase (EC 3.1.2.14), no gene assigned.

Genes: NOEMGP_12645, NOEMGP_03850, NOEMGP_05915, NOEMGP_04060, NOEMGP_09950, NOEMGP_10575, NOEMGP_11080, NOEMGP_14425, NOEMGP_14435, NOEMGP_14450, NOEMGP_04080, NOEMGP_14415, NOEMGP_14440, NOEMGP_01235, NOEMGP_14025

Subsystem: even iso-branched-chain fatty acid biosynthesis